PHAs Metabolism in an organism or community that the file does not name
Subsystem of SRR9274807.asm1 (Gibbons-Lab/2021_microbiome_course_data), a genome-scale metabolic model of an organism or community that the file does not name. It holds 73 reactions and 1 gene.
The model file names no subsystems; reactions are grouped by the subsystem or pathway that their identifiers have in BiGG, VMH, KEGG or MetaCyc, so a group may be only a fragment of its pathway.

reaction | equation | compartment | EC | gene rule | PMID
3R  3 Hydroxyacyl CoANADP oxidoreductase | 3 oxo 4Z decenoyl CoA + H+ + Nicotinamide adenine dinucleotide phosphate - reduced <-> 3 Hydroxy 4Z decenoyl CoA + Nicotinamide adenine dinucleotide phosphate | cytosol | - | - | -
3 hydroxyacyl Coa dehydratase   R  3 hydroxy  4Z  decenyl CoA | 3 Hydroxy 4Z decenoyl CoA <-> 2 trans 4 cis decadienoyl CoA + H2O | cytosol | - | - | -
R hydroxy phenyl acyl CoA thioesterase  C101 | 3 Hydroxy 4Z decenoyl CoA + H2O -> 3 Hydroxy 4Z decenic acid + Coenzyme A + H+ | cytosol | - | k141_45_6 | -
R 3 Hydroxyacid Acyl CoA Synthetase  C101 | 3 Hydroxy 4Z decenic acid + ATP + Coenzyme A -> 3 Hydroxy 4Z decenoyl CoA + AMP + Diphosphate | cytosol | - | - | -
R  Hydroxyacyl CoANADP oxidoreductase | 3 oxo 5Z tetradecenyl CoA + H+ + Nicotinamide adenine dinucleotide phosphate - reduced <-> 3 hydroxy 5Z tetradecenyl CoA + Nicotinamide adenine dinucleotide phosphate | cytosol | - | - | -
3 hydroxyacyl Coa dehydratase   3R  3 hydroxy  5Z  tetradecenyl CoA | 3 hydroxy 5Z tetradecenyl CoA <-> H2O + Trans cis tetradeca 2 5 dienoyl CoA | cytosol | - | - | -
R hydroxy acyl CoA thioesterase  C141 | 3 hydroxy 5Z tetradecenyl CoA + H2O -> 3 hydroxy 5Z tetradecenic acid + Coenzyme A + H+ | cytosol | - | k141_45_6 | -
R 3 Hydroxyacid Acyl CoA Synthetase  C141 | 3 hydroxy 5Z tetradecenic acid + ATP + Coenzyme A -> 3 hydroxy 5Z tetradecenyl CoA + AMP + Diphosphate | cytosol | - | - | -
3R  3 Hydroxyacyl CoANADP oxidoreductase | 3 oxoheptanoyl CoA + H+ + Nicotinamide adenine dinucleotide phosphate - reduced <-> 3 Hydroxyheptanoyl CoA + Nicotinamide adenine dinucleotide phosphate | cytosol | - | - | -
3 hydroxyacyl Coa dehydratase   3R  3 hydroxyheptanoyl CoA | 3 Hydroxyheptanoyl CoA <-> H2O + Hep 2 enoyl CoA | cytosol | - | - | -
R hydroxy acyl CoA thioesterase  C70 | 3 Hydroxyheptanoyl CoA + H2O -> 3 hydroxyheptanoic acid + Coenzyme A + H+ | cytosol | - | k141_45_6 | -
R 3 Hydroxyacid Acyl CoA Synthetase  C70 | 3 hydroxyheptanoic acid + ATP + Coenzyme A -> 3 Hydroxyheptanoyl CoA + AMP + Diphosphate | cytosol | - | - | -
3R  3 Hydroxyacyl CoANADP oxidoreductase | 3 Oxononanoyl CoA + H+ + Nicotinamide adenine dinucleotide phosphate - reduced <-> 3 Hydroxynonanoyl CoA + Nicotinamide adenine dinucleotide phosphate | cytosol | - | - | -
3 hydroxyacyl Coa dehydratase   3R  3 hydroxynonanoyl CoA | 3 Hydroxynonanoyl CoA <-> H2O + Nona 2 enoyl CoA | cytosol | - | - | -
R hydroxy acyl CoA thioesterase  C90 | 3 Hydroxynonanoyl CoA + H2O -> 3 hydroxynonanoic acid + Coenzyme A + H+ | cytosol | - | k141_45_6 | -
R 3 Hydroxyacid Acyl CoA Synthetase  C90 | 3 hydroxynonanoic acid + ATP + Coenzyme A -> 3 Hydroxynonanoyl CoA + AMP + Diphosphate | cytosol | - | - | -
R  Hydroxyacyl CoANADP oxidoreductase | 3 Oxophenyldecanoyl CoA + H+ + Nicotinamide adenine dinucleotide phosphate - reduced <-> 3 Hydroxyphenyldecanoyl CoA + Nicotinamide adenine dinucleotide phosphate | cytosol | - | - | -
3 hydroxyacyl Coa dehydratase   3R  3 hydroxyphenyldecanoyl CoA | 3 Hydroxyphenyldecanoyl CoA <-> H2O + Phenyl deca 2 enoyl CoA | cytosol | - | - | -
R hydroxy phenyl acyl CoA thioesterase  Phenyl C100 | 3 Hydroxyphenyldecanoyl CoA + H2O -> 3 Hydroxy 10 phenyldecanoic acid + Coenzyme A + H+ | cytosol | - | k141_45_6 | -
R 3 Hydroxyacid Acyl CoA Synthetase  Phenyl C100 | 3 Hydroxy 10 phenyldecanoic acid + ATP + Coenzyme A -> 3 Hydroxyphenyldecanoyl CoA + AMP + Diphosphate | cytosol | - | - | -
R  Hydroxyacyl CoANADP oxidoreductase | 3 Oxophenylbutanoyl CoA + H+ + Nicotinamide adenine dinucleotide phosphate - reduced <-> 3 Hydroxyphenylbutanoyl CoA + Nicotinamide adenine dinucleotide phosphate | cytosol | - | - | -
3 hydroxyacyl Coa dehydratase   3R  3 hydroxyphenylbutanoyl CoA | 3 Hydroxyphenylbutanoyl CoA <-> H2O + 4 Phenyl but 2 enoyl CoA | cytosol | - | - | -
R hydroxy phenyl acyl CoA thioesterase  Phenyl C40 | 3 Hydroxyphenylbutanoyl CoA + H2O -> 3 Hydroxyphenylbutanoic acid + Coenzyme A + H+ | cytosol | - | k141_45_6 | -
R 3 Hydroxyacid Acyl CoA Synthetase  Phenyl C40 | 3 Hydroxyphenylbutanoic acid + ATP + Coenzyme A -> 3 Hydroxyphenylbutanoyl CoA + AMP + Diphosphate | cytosol | - | - | -
R  Hydroxyacyl CoANADP oxidoreductase | 3 Oxophenylpentanoyl CoA + H+ + Nicotinamide adenine dinucleotide phosphate - reduced <-> 3 Hydroxyphenylpentanoyl CoA + Nicotinamide adenine dinucleotide phosphate | cytosol | - | - | -
3 hydroxyacyl Coa dehydratase   3R  3 hydroxyphenylpentanoyl CoA | 3 Hydroxyphenylpentanoyl CoA <-> H2O + Phenyl pent 2 enoyl CoA | cytosol | - | - | -
R hydroxy phenyl acyl CoA thioesterase  Phenyl C50 | 3 Hydroxyphenylpentanoyl CoA + H2O -> 3 Hydroxy 5 phenylpentanoic acic + Coenzyme A + H+ | cytosol | - | k141_45_6 | -
R 3 Hydroxyacid Acyl CoA Synthetase  Phenyl C50 | 3 Hydroxy 5 phenylpentanoic acic + ATP + Coenzyme A -> 3 Hydroxyphenylpentanoyl CoA + AMP + Diphosphate | cytosol | - | - | -
R  Hydroxyacyl CoANADP oxidoreductase | 3 Oxophenylhexanoyl CoA + H+ + Nicotinamide adenine dinucleotide phosphate - reduced <-> 3 Hydroxyphenylhexanoyl CoA + Nicotinamide adenine dinucleotide phosphate | cytosol | - | - | -
3 hydroxyacyl Coa dehydratase   3R  3 hydroxyphenylhexanoyl CoA | 3 Hydroxyphenylhexanoyl CoA <-> H2O + Phenyl hexa 2 enoyl CoA | cytosol | - | - | -
R hydroxy phenyl acyl CoA thioesterase  Phenyl C60 | 3 Hydroxyphenylhexanoyl CoA + H2O -> 3 Hydroxy 6 phenylhexanoic acid + Coenzyme A + H+ | cytosol | - | k141_45_6 | -
R 3 Hydroxyacid Acyl CoA Synthetase  Phenyl C60 | 3 Hydroxy 6 phenylhexanoic acid + ATP + Coenzyme A -> 3 Hydroxyphenylhexanoyl CoA + AMP + Diphosphate | cytosol | - | - | -
R  Hydroxyacyl CoANADP oxidoreductase | 3 Oxophenylheptanoyl CoA + H+ + Nicotinamide adenine dinucleotide phosphate - reduced <-> 3 Hydroxyphenylheptanoyl CoA + Nicotinamide adenine dinucleotide phosphate | cytosol | - | - | -
3 hydroxyacyl Coa dehydratase   3R  3 hydroxyphenylheptanoyl CoA | 3 Hydroxyphenylheptanoyl CoA <-> H2O + Phenyl hepta 2 enoyl CoA | cytosol | - | - | -
R hydroxy phenyl acyl CoA thioesterase  Phenyl C70 | 3 Hydroxyphenylheptanoyl CoA + H2O -> 3 Hydroxy 7 phenylheptanoic acid + Coenzyme A + H+ | cytosol | - | k141_45_6 | -
R 3 Hydroxyacid Acyl CoA Synthetase  Phenyl C70 | 3 Hydroxy 7 phenylheptanoic acid + ATP + Coenzyme A -> 3 Hydroxyphenylheptanoyl CoA + AMP + Diphosphate | cytosol | - | - | -
R  Hydroxyacyl CoANADP oxidoreductase | 3 Oxophenyloctanoyl CoA + H+ + Nicotinamide adenine dinucleotide phosphate - reduced <-> 3 Hydroxyphenyloctanoyl CoA + Nicotinamide adenine dinucleotide phosphate | cytosol | - | - | -
3 hydroxyacyl Coa dehydratase   3R  3 hydroxyphenyloctanoyl CoA | 3 Hydroxyphenyloctanoyl CoA <-> H2O + Phenyl octa 2 enoyl CoA | cytosol | - | - | -
R hydroxy phenyl acyl CoA thioesterase  Phenyl C80 | 3 Hydroxyphenyloctanoyl CoA + H2O -> 3 Hydroxy 8 phenyloctanoic acid + Coenzyme A + H+ | cytosol | - | k141_45_6 | -
R 3 Hydroxyacid Acyl CoA Synthetase  Phenyl C80 | 3 Hydroxy 8 phenyloctanoic acid + ATP + Coenzyme A -> 3 Hydroxyphenyloctanoyl CoA + AMP + Diphosphate | cytosol | - | - | -
R  Hydroxyacyl CoANADP oxidoreductase | 3 Oxophenylnonanoyl CoA + H+ + Nicotinamide adenine dinucleotide phosphate - reduced <-> 3 Hydroxyphenylnonanoyl CoA + Nicotinamide adenine dinucleotide phosphate | cytosol | - | - | -
3 hydroxyacyl Coa dehydratase   3R  3 hydroxyphenylnonanoyl CoA | 3 Hydroxyphenylnonanoyl CoA <-> H2O + Phenyl nona 2 enoyl CoA | cytosol | - | - | -
R hydroxy phenyl acyl CoA thioesterase  Phenyl C90 | 3 Hydroxyphenylnonanoyl CoA + H2O -> 3 Hydroxy 9 phenylnonanoic acid + Coenzyme A + H+ | cytosol | - | k141_45_6 | -
R 3 Hydroxyacid Acyl CoA Synthetase  Phenyl C90 | 3 Hydroxy 9 phenylnonanoic acid + ATP + Coenzyme A -> 3 Hydroxyphenylnonanoyl CoA + AMP + Diphosphate | cytosol | - | - | -
R  Hydroxyacyl CoANADP oxidoreductase | 3 Oxo 6 acetylthiohexanoyl CoA + H+ + Nicotinamide adenine dinucleotide phosphate - reduced <-> 3 Hydroxy 6 acetylthiohexanoyl CoA + Nicotinamide adenine dinucleotide phosphate | cytosol | - | - | -
3 hydroxyacyl Coa dehydratase   3R  3 hydroxy 6 acetylthiohexanoyl CoA | 3 Hydroxy 6 acetylthiohexanoyl CoA <-> 6 acetylthiohex 2 enoyl CoA + H2O | cytosol | - | - | -
R hydroxy acetylthio acyl CoA thioesterase  Acetylthio C60 | 3 Hydroxy 6 acetylthiohexanoyl CoA + H2O -> 3 Hydroxy 6acetylthiohexanoic acid + Coenzyme A + H+ | cytosol | - | k141_45_6 | -
R 3 Hydroxyacid Acyl CoA Synthetase  Acetylthio C60 | 3 Hydroxy 6acetylthiohexanoic acid + ATP + Coenzyme A -> 3 Hydroxy 6 acetylthiohexanoyl CoA + AMP + Diphosphate | cytosol | - | - | -
R 3 Hydroxyacid Acyl CoA Synthetase  C100 | 3 hydroxydecanoic acid + ATP + Coenzyme A -> (R)-Hydroxydecanoyl-CoA + AMP + Diphosphate | cytosol | - | - | -
R hydroxy acyl CoA thioesterase  C100 | (R)-Hydroxydecanoyl-CoA + H2O -> 3 hydroxydecanoic acid + Coenzyme A + H+ | cytosol | - | k141_45_6 | -
R 3 Hydroxyacid Acyl CoA Synthetase  C120 | 3 Hydroxydodecanoic acid + ATP + Coenzyme A -> (R)-3-Hydroxydodecanoyl-CoA + AMP + Diphosphate | cytosol | - | - | -
R hydroxy acyl CoA thioesterase  C120 | (R)-3-Hydroxydodecanoyl-CoA + H2O -> 3 Hydroxydodecanoic acid + Coenzyme A + H+ | cytosol | - | k141_45_6 | -
R 3 Hydroxyacid Acyl CoA Synthetase  C121 | 3 Hydroxydodecanoic 5 en acid + ATP + Coenzyme A -> (R)-Hydroxydodecanoyl-5-en-CoA + AMP + Diphosphate | cytosol | - | - | -
R hydroxy acyl CoA thioesterase  C121 | (R)-Hydroxydodecanoyl-5-en-CoA + H2O -> 3 Hydroxydodecanoic 5 en acid + Coenzyme A + H+ | cytosol | - | k141_45_6 | -
R 3 Hydroxyacid Acyl CoA Synthetase  C121d6 | 3 Hydroxydodecanoic 6 en acid + ATP + Coenzyme A -> 3 hydroxy 6Z dodedecenyl CoA + AMP + Diphosphate | cytosol | - | - | -
R hydroxy acyl CoA thioesterase  C121d6 | 3 hydroxy 6Z dodedecenyl CoA + H2O -> 3 Hydroxydodecanoic 6 en acid + Coenzyme A + H+ | cytosol | - | k141_45_6 | -
R 3 Hydroxyacid Acyl CoA Synthetase  C140 | 3 Hydroxytetradecanoic acid + ATP + Coenzyme A -> (R)-3-hydroxytetradecanoyl-coa + AMP + Diphosphate | cytosol | - | - | -
R hydroxy acyl CoA thioesterase  C140 | (R)-3-hydroxytetradecanoyl-coa + H2O -> 3 Hydroxytetradecanoic acid + Coenzyme A + H+ | cytosol | - | k141_45_6 | -
R 3 Hydroxyacid Acyl CoA Synthetase  C141 | 3 hydroxy cis myristol 7 en + ATP + Coenzyme A -> (R)-3-hydroxy-cis-myristol-7-eoyl-CoA + AMP + Diphosphate | cytosol | - | - | -
R hydroxy acyl CoA thioesterase  C141 | (R)-3-hydroxy-cis-myristol-7-eoyl-CoA + H2O -> 3 hydroxy cis myristol 7 en + Coenzyme A + H+ | cytosol | - | k141_45_6 | -
R 3 Hydroxyacid Acyl CoA Synthetase  C142 | 3 hydroxy 5Z 8Z tetradecedienic acid + ATP + Coenzyme A -> 3 hydroxy 5Z 8Z tetradecedienyl CoA + AMP + Diphosphate | cytosol | - | - | -
3 hydroxyacyl Coa dehydratase   3R  3 hydroxy 5Z 8Z  tetradecedienyl CoA | 3 hydroxy 5Z 8Z tetradecedienyl CoA <-> H2O + Trans cis cis tetradec 2 5 8 trienoyl CoA | cytosol | - | - | -
R hydroxy acyl CoA thioesterase  C142 | 3 hydroxy 5Z 8Z tetradecedienyl CoA + H2O -> 3 hydroxy 5Z 8Z tetradecedienic acid + Coenzyme A + H+ | cytosol | - | k141_45_6 | -
R 3 Hydroxyacid Acyl CoA Synthetase  C160 | 3 Hydroxyhexadecanoic acid + ATP + Coenzyme A -> 3 Hydroxyhexadecanoyl CoA + AMP + Diphosphate | cytosol | - | - | -
R hydroxy acyl CoA thioesterase  C160 | 3 Hydroxyhexadecanoyl CoA + H2O -> 3 Hydroxyhexadecanoic acid + Coenzyme A + H+ | cytosol | - | k141_45_6 | -
R 3 Hydroxyacid Acyl CoA Synthetase  C50 | 3 Hydroxypentanoic acid + ATP + Coenzyme A -> 3 Hydroxpypentoyl CoA + AMP + Diphosphate | cytosol | - | - | -
R hydroxy acyl CoA thioesterase  C50 | 3 Hydroxpypentoyl CoA + H2O -> 3 Hydroxypentanoic acid + Coenzyme A + H+ | cytosol | - | k141_45_6 | -
R 3 Hydroxyacid Acyl CoA Synthetase  C60 | 3 hydroxyhexanoic acid + ATP + Coenzyme A -> (R)-Hydroxyhexanoyl-CoA + AMP + Diphosphate | cytosol | - | - | -
R hydroxy acyl CoA thioesterase  C60 | (R)-Hydroxyhexanoyl-CoA + H2O -> 3 hydroxyhexanoic acid + Coenzyme A + H+ | cytosol | - | k141_45_6 | -
R 3 Hydroxyacid Acyl CoA Synthetase  C80 | 3 hydroxyoctanoic acid + ATP + Coenzyme A -> (R)-Hydroxyoctanoyl-CoA + AMP + Diphosphate | cytosol | - | - | -
R hydroxy acyl CoA thioesterase  C80 | (R)-Hydroxyoctanoyl-CoA + H2O -> 3 hydroxyoctanoic acid + Coenzyme A + H+ | cytosol | - | k141_45_6 | -
R 3 Hydroxyacid Acyl CoA Synthetase  Acetylthio C40 | 3 Hydroxy 4 acetylthiobutanoic acid + ATP + Coenzyme A -> 3 Hydroxy 4 acetylthiobutanyl CoA + AMP + Diphosphate | cytosol | - | - | -
R hydroxy acetylthio acyl CoA thioesterase  Acetylthio C40 | 3 Hydroxy 4 acetylthiobutanyl CoA + H2O -> 3 Hydroxy 4 acetylthiobutanoic acid + Coenzyme A + H+ | cytosol | - | k141_45_6 | -